One subsystem of 1496.5981.PATRIC.KEGGprot.bhi (csbl/cdifficile_diet_interactions), a genome-scale metabolic model of an organism or community that the file does not name: 15 reactions and 16 genes.
The model file names no subsystems; reactions are grouped by the subsystem or pathway that their identifiers have in BiGG, VMH, KEGG or MetaCyc, so a group may be only a fragment of its pathway.
The model names genes by KEGG entries, such as cdf:CD630_10490. These are probably homologs, not this organism's own genes.

reaction | equation | compartment | EC | gene rule | PMID
Rxnbwi-19.X | ATP + NAD <-> NADP + ADP + H+ | cytosol | 2.7.1.23 | cdf:CD630_10490 | -
L-Aspartate Oxidase | O2 + L-Aspartate -> Iminoaspartate + H2O2 | cytosol | 1.4.3.16 | cdf:CD630_23710 | -
Quinolinate Synthase | Glycerone-phosphate + Iminoaspartate -> 2 H2O + Phosphate + H+ + Quinolinate | cytosol | 2.5.1.72 | cdf:CD630_23720 | -
Nad(+) Synthetase | Deamido-NAD + ATP + NH3 -> NAD + PPi + AMP + 2 H+ | cytosol | 6.3.1.5, 6.3.5.1 | cdf:CD630_07940 | -
Nicotinate Phosphoribosyltransferase | Nicotinate ribonucleotide + PPi <-> PRPP + Niacin | cytosol | 2.4.2.11 | cdf:CD630_35430 or aaxa:NCTC10138_01451 | -
Nicotinate D-ribonucleoside:orthophosphate ribosyltransferase | Nicotinate D-ribonucleoside + Phosphate <-> H+ + Niacin + Ribose 1-phosphate | cytosol | 2.4.2.1 | ols:Olsu_1422 or cdc:CD196_1084 | -
nicotinate:NADP+ 6-oxidoreductase (hydroxylating) | H2O + NADP + Niacin <-> 6-Hydroxynicotinate + NADPH + H+ | cytosol | 1.17.1.5 | dor:Desor_1381 | -
Nicotinamidase | H2O + Nicotinamide <-> NH3 + Niacin | cytosol | 3.5.1.19, 3.5.1.4 | fia:NA23_04480 | -
N-Ribosylnicotinamide:orthophosphate ribosyltransferase | Phosphate + N-Ribosylnicotinamide <-> Nicotinamide + H+ + Ribose 1-phosphate | cytosol | 2.4.2.1 | ols:Olsu_1422 or cdc:CD196_1084 | -
ATP:N-ribosylnicotinamide 5'-phosphotransferase | N-Ribosylnicotinamide + ATP <-> Nicotinamide ribonucleotide + ADP + H+ | cytosol | 2.7.1.22 | smf:Smon_0517 | -
Nicotinamide ribonucleotide phosphohydrolase | H2O + Nicotinamide ribonucleotide <-> Phosphate + N-Ribosylnicotinamide | cytosol | 3.1.3.5 | pdh:B9T62_01610 or cdf:CD630_25370 or caqu:CAQU_08040 | -
N-ribosylnicotinamide ribohydrolase | H2O + N-Ribosylnicotinamide -> beta-D-Ribofuranose + H+ + Nicotinamide | cytosol | 3.2.2.-, 3.2.2.1 | cdc:CD196_1605 | -
Nicotinamide-D-ribonucleotide amidohydrolase | H2O + Nicotinamide ribonucleotide <-> NH3 + Nicotinate ribonucleotide | cytosol | 3.5.1.42 | cdf:CD630_14090 | -
Nicotinate D-ribonucleotide phosphohydrolase | H2O + Nicotinate ribonucleotide -> Nicotinate D-ribonucleoside + Phosphate | cytosol | 3.1.3.5 | pdh:B9T62_01610 or cdf:CD630_25370 or caqu:CAQU_08040 | -
ATP:nicotinamide-nucleotide adenylyltransferase | ATP + Nicotinamide ribonucleotide <-> NAD + PPi | cytosol | 2.7.7.1, 2.7.7.18 | - | -

Genes: cdf:CD630_35430, aaxa:NCTC10138_01451, smf:Smon_0517, pdh:B9T62_01610, cdf:CD630_25370, caqu:CAQU_08040, cdf:CD630_10490, ols:Olsu_1422, cdc:CD196_1084, cdf:CD630_23710, cdc:CD196_1605, dor:Desor_1381, cdf:CD630_23720, cdf:CD630_14090, fia:NA23_04480, cdf:CD630_07940

Subsystem: Nicotinate and nicotinamide metabolism